A KEGG organism pathway
Organism: Nocardiopsis eucommiae (Prokaryotes > Bacteria > Actinomycetota > Nocardiopsis) (part 2 of 5)
Projected from a reference pathway through KEGG orthologs, so not all of it need apply to this organism.

## Reaction sequence 23 (genes listed for only part of it)
3. Phosphoribosyl-AMP <=> 5-(5-Phospho-D-ribosylaminoformimino)-1-(5-phosphoribosyl)-imidazole-4-carboxamide. Phosphoribosyl-AMP + H2O <=> 5-(5-Phospho-D-ribosylaminoformimino)-1-(5-phosphoribosyl)-imidazole-4-carboxamide (R04037, EC 3.5.4.19). Catalysed by phosphoribosyl-AMP cyclohydrolase: hisI (KGD82_18250).
4. 5-(5-Phospho-D-ribosylaminoformimino)-1-(5-phosphoribosyl)-imidazole-4-carboxamide <=> N-(5'-Phospho-D-1'-ribulosylformimino)-5-amino-1-(5''-phospho-D-ribosyl)-4-imidazolecarboxamide (R04640, EC 5.3.1.16). Catalysed by phosphoribosyl isomerase A: priA (KGD82_18280).
5. N-(5'-Phospho-D-1'-ribulosylformimino)-5-amino-1-(5''-phospho-D-ribosyl)-4-imidazolecarboxamide <=> D-erythro-1-(Imidazol-4-yl)glycerol 3-phosphate. N-(5'-Phospho-D-1'-ribulosylformimino)-5-amino-1-(5''-phospho-D-ribosyl)-4-imidazolecarboxamide + L-Glutamine <=> D-erythro-1-(Imidazol-4-yl)glycerol 3-phosphate + 1-(5'-Phosphoribosyl)-5-amino-4-imidazolecarboxamide + L-Glutamate (R04558, EC 4.3.2.10). Catalysed by imidazole glycerol-phosphate synthase subunit HisF: hisF (KGD82_18275).
6. D-erythro-1-(Imidazol-4-yl)glycerol 3-phosphate <=> 3-(Imidazol-4-yl)-2-oxopropyl phosphate. D-erythro-1-(Imidazol-4-yl)glycerol 3-phosphate <=> 3-(Imidazol-4-yl)-2-oxopropyl phosphate + H2O (R03457, EC 4.2.1.19). Catalysed by imidazoleglycerol-phosphate dehydratase: hisB (KGD82_18290).
7. 3-(Imidazol-4-yl)-2-oxopropyl phosphate <=> L-Histidinol phosphate. L-Histidinol phosphate + 2-Oxoglutarate <=> 3-(Imidazol-4-yl)-2-oxopropyl phosphate + L-Glutamate (R03243, EC 2.6.1.9). Catalysed by histidinol-phosphate aminotransferase: KGD82_18295.
8. L-Histidinol phosphate <=> L-Histidinol. Reaction R03013. No gene is listed for this step.
9. L-Histidinol <=> L-Histidinal. L-Histidinol + NAD+ <=> L-Histidinal + NADH + H+ (R03012, EC 1.1.1.23). Catalysed by histidinol dehydrogenase: hisD (KGD82_18300).
10. L-Histidinal <=> L-Histidine. L-Histidinal + H2O + NAD+ <=> L-Histidine + NADH + H+ (R01163, EC 1.1.1.23). Catalysed by histidinol dehydrogenase: hisD.

## Reaction sequence 24 (genes listed for only part of it)
1. beta-D-Glucose 6-phosphate <=> D-Glucono-1,5-lactone 6-phosphate. beta-D-Glucose 6-phosphate + NADP+ <=> D-Glucono-1,5-lactone 6-phosphate + NADPH + H+ (R02736, EC 1.1.1.363, 1.1.1.49). Catalysed by glucose-6-phosphate 1-dehydrogenase: KGD82_09830. Alternatively: beta-D-Glucose 6-phosphate + NAD+ <=> D-Glucono-1,5-lactone 6-phosphate + NADH + H+ (R10907, EC 1.1.1.363). Catalysed by glucose-6-phosphate 1-dehydrogenase: KGD82_09830.
2. D-Glucono-1,5-lactone 6-phosphate <=> 6-Phospho-D-gluconate. Reaction R02035. No gene is listed for this step.
3. 6-Phospho-D-gluconate <=> D-Ribulose 5-phosphate. 6-Phospho-D-gluconate + NADP+ <=> D-Ribulose 5-phosphate + CO2 + NADPH + H+ (R01528, EC 1.1.1.44). Catalysed by 6-phosphogluconate dehydrogenase: gnd (KGD82_27305). Alternatively: 6-Phospho-D-gluconate + NAD+ <=> D-Ribulose 5-phosphate + CO2 + NADH + H+ (R10221, EC 1.1.1.343). Catalysed by 6-phosphogluconate dehydrogenase: gnd.
4. D-Ribulose 5-phosphate <=> D-Xylulose 5-phosphate. Reaction R01529 (rpe), as in step 4 of reaction sequence 6.
5. From the product of step 3: D-Ribulose 5-phosphate <=> D-Ribose 5-phosphate. Reaction R01056 (KGD82_11780), as in step 5 of reaction sequence 6.
6. D-Ribose 5-phosphate + D-Xylulose 5-phosphate <=> Sedoheptulose 7-phosphate + D-Glyceraldehyde 3-phosphate. Reaction R01641 (KGD82_03510, KGD82_03515, KGD82_09840), as in step 3 of reaction sequence 6.
7. Sedoheptulose 7-phosphate + D-Glyceraldehyde 3-phosphate <=> D-Erythrose 4-phosphate + D-Fructose 6-phosphate. Reaction R08575 (tal), as in step 2 of reaction sequence 6.
8. D-Erythrose 4-phosphate + D-Xylulose 5-phosphate <=> D-Fructose 6-phosphate + D-Glyceraldehyde 3-phosphate. Reaction R01067 (KGD82_03510, KGD82_03515, KGD82_09840), as in step 1 of reaction sequence 6.
9. D-Fructose 6-phosphate <=> alpha-D-Glucose 6-phosphate. Reaction R13199. No gene is listed for this step.
10. alpha-D-Glucose 6-phosphate <=> beta-D-Glucose 6-phosphate. Reaction R02739. No gene is listed for this step.

## Reaction sequence 25 (genes listed for only part of it)
1. L-Aspartate <=> 4-Phospho-L-aspartate. Reaction R00480. No gene is listed for this step.
2. 4-Phospho-L-aspartate <=> L-Aspartate 4-semialdehyde. L-Aspartate 4-semialdehyde + Orthophosphate + NADP+ <=> 4-Phospho-L-aspartate + NADPH + H+ (R02291, EC 1.2.1.11). Catalysed by aspartate-semialdehyde dehydrogenase: KGD82_26995.
3. L-Aspartate 4-semialdehyde <=> (2S,4S)-4-Hydroxy-2,3,4,5-tetrahydrodipicolinate. L-Aspartate 4-semialdehyde + Pyruvate <=> (2S,4S)-4-Hydroxy-2,3,4,5-tetrahydrodipicolinate + H2O (R10147, EC 4.3.3.7). Catalysed by 4-hydroxy-tetrahydrodipicolinate synthase: KGD82_06045.
4. (2S,4S)-4-Hydroxy-2,3,4,5-tetrahydrodipicolinate <=> 2,3,4,5-Tetrahydrodipicolinate. 2,3,4,5-Tetrahydrodipicolinate + NAD+ + H2O <=> (2S,4S)-4-Hydroxy-2,3,4,5-tetrahydrodipicolinate + NADH + H+ (R04198, EC 1.17.1.8). Catalysed by 4-hydroxy-tetrahydrodipicolinate reductase: KGD82_19775. Alternatively: 2,3,4,5-Tetrahydrodipicolinate + NADP+ + H2O <=> (2S,4S)-4-Hydroxy-2,3,4,5-tetrahydrodipicolinate + NADPH + H+ (R04199, EC 1.17.1.8). Catalysed by 4-hydroxy-tetrahydrodipicolinate reductase: KGD82_19775.
5. 2,3,4,5-Tetrahydrodipicolinate <=> N-Succinyl-2-L-amino-6-oxoheptanedioate. Succinyl-CoA + 2,3,4,5-Tetrahydrodipicolinate + H2O <=> CoA + N-Succinyl-2-L-amino-6-oxoheptanedioate (R04365, EC 2.3.1.117). Catalysed by 2,3,4,5-tetrahydropyridine-2,6-dicarboxylate N-succinyltransferase: KGD82_03955.
6. N-Succinyl-2-L-amino-6-oxoheptanedioate <=> N-Succinyl-LL-2,6-diaminoheptanedioate. N-Succinyl-LL-2,6-diaminoheptanedioate + 2-Oxoglutarate <=> N-Succinyl-2-L-amino-6-oxoheptanedioate + L-Glutamate (R04475, EC 2.6.1.17). Catalysed by N-succinyldiaminopimelate aminotransferase: KGD82_22030.
7. N-Succinyl-LL-2,6-diaminoheptanedioate <=> LL-2,6-Diaminoheptanedioate. N-Succinyl-LL-2,6-diaminoheptanedioate + H2O <=> Succinate + LL-2,6-Diaminoheptanedioate (R02734, EC 3.5.1.18). Catalysed by succinyl-diaminopimelate desuccinylase: KGD82_03960.
8. LL-2,6-Diaminoheptanedioate <=> meso-2,6-Diaminoheptanedioate (R02735, EC 5.1.1.7). Catalysed by diaminopimelate epimerase: KGD82_19585.
9. meso-2,6-Diaminoheptanedioate <=> L-Lysine. Reaction R00451. No gene is listed for this step.

## Reaction sequence 26 (genes listed for only part of it)
1. D-Glyceraldehyde 3-phosphate + Pyruvate <=> 1-Deoxy-D-xylulose 5-phosphate. Pyruvate + D-Glyceraldehyde 3-phosphate <=> 1-Deoxy-D-xylulose 5-phosphate + CO2 (R05636, EC 2.2.1.7). Catalysed by 1-deoxy-D-xylulose-5-phosphate synthase: dxs (KGD82_10645).
2. 1-Deoxy-D-xylulose 5-phosphate <=> 2-C-Methyl-D-erythritol 4-phosphate. Reaction R05688. No gene is listed for this step.
3. 2-C-Methyl-D-erythritol 4-phosphate <=> 4-(Cytidine 5'-diphospho)-2-C-methyl-D-erythritol. Reaction R05633. No gene is listed for this step.
4. 4-(Cytidine 5'-diphospho)-2-C-methyl-D-erythritol <=> 2-Phospho-4-(cytidine 5'-diphospho)-2-C-methyl-D-erythritol. 4-(Cytidine 5'-diphospho)-2-C-methyl-D-erythritol + ATP <=> 2-Phospho-4-(cytidine 5'-diphospho)-2-C-methyl-D-erythritol + ADP (R05634, EC 2.7.1.148). Catalysed by 4-diphosphocytidyl-2-C-methyl-D-erythritol kinase: KGD82_03505.
5. 2-Phospho-4-(cytidine 5'-diphospho)-2-C-methyl-D-erythritol <=> 2-C-Methyl-D-erythritol 2,4-cyclodiphosphate. 2-Phospho-4-(cytidine 5'-diphospho)-2-C-methyl-D-erythritol <=> 2-C-Methyl-D-erythritol 2,4-cyclodiphosphate + CMP (R05637, EC 4.6.1.12). Catalysed by 2-C-methyl-D-erythritol 2,4-cyclodiphosphate synthase: KGD82_02100.
6. 2-C-Methyl-D-erythritol 2,4-cyclodiphosphate <=> 1-Hydroxy-2-methyl-2-butenyl 4-diphosphate. 2-C-Methyl-D-erythritol 2,4-cyclodiphosphate + 2 Reduced ferredoxin <=> 1-Hydroxy-2-methyl-2-butenyl 4-diphosphate + H2O + 2 Oxidized ferredoxin (R08689, EC 1.17.7.1). Catalysed by (E)-4-hydroxy-3-methylbut-2-enyl-diphosphate synthase: ispG (KGD82_05390). Alternatively: 1-Hydroxy-2-methyl-2-butenyl 4-diphosphate + H2O + Oxidized flavodoxin <=> 2-C-Methyl-D-erythritol 2,4-cyclodiphosphate + Reduced flavodoxin (R10859, EC 1.17.7.3). Catalysed by (E)-4-hydroxy-3-methylbut-2-enyl-diphosphate synthase: ispG.
7. 1-Hydroxy-2-methyl-2-butenyl 4-diphosphate <=> Isopentenyl diphosphate. 1-Hydroxy-2-methyl-2-butenyl 4-diphosphate + 2 Reduced ferredoxin + 2 H+ <=> Isopentenyl diphosphate + 2 Oxidized ferredoxin + H2O (R05884, EC 1.17.7.4). Catalysed by 4-hydroxy-3-methylbut-2-en-1-yl diphosphate reductase: KGD82_22870.
8. Isopentenyl diphosphate <=> Dimethylallyl diphosphate (R01123, EC 5.3.3.2). Catalysed by isopentenyl-diphosphate Delta-isomerase: idi (KGD82_25160).

## Reaction sequence 27 (genes listed for only part of it)
1. L-Glutamyl-tRNA(Glu) <=> (S)-4-Amino-5-oxopentanoate. L-Glutamyl-tRNA(Glu) + NADPH + H+ <=> (S)-4-Amino-5-oxopentanoate + tRNA(Glu) + NADP+ (R04109, EC 1.2.1.70). Catalysed by glutamyl-tRNA reductase: KGD82_01830.
2. (S)-4-Amino-5-oxopentanoate <=> 5-Aminolevulinate. 5-Aminolevulinate <=> (S)-4-Amino-5-oxopentanoate (R02272, EC 5.4.3.8). Catalysed by glutamate-1-semialdehyde 2,1-aminomutase: hemL (KGD82_01880).
3. 5-Aminolevulinate <=> Porphobilinogen. 2 5-Aminolevulinate <=> Porphobilinogen + 2 H2O (R00036, EC 4.2.1.24). Catalysed by porphobilinogen synthase: hemB (KGD82_01845).
4. Porphobilinogen <=> Hydroxymethylbilane. 4 Porphobilinogen + H2O <=> Hydroxymethylbilane + 4 Ammonia (R00084, EC 2.5.1.61). Catalysed by hydroxymethylbilane synthase: hemC (KGD82_01835).
5. Hydroxymethylbilane <=> Uroporphyrinogen III. Hydroxymethylbilane <=> Uroporphyrinogen III + H2O (R03165, EC 4.2.1.75). Catalysed by uroporphyrinogen III methyltransferase / synthase: KGD82_01840.
6. Uroporphyrinogen III <=> Coproporphyrinogen III. Uroporphyrinogen III <=> Coproporphyrinogen III + 4 CO2 (R03197, EC 4.1.1.37). Catalysed by uroporphyrinogen decarboxylase: hemE (KGD82_10705).
7. Coproporphyrinogen III <=> Coproporphyrin III. Reaction R04178. No gene is listed for this step.
8. Coproporphyrin III <=> Fe-coproporphyrin III. Reaction R11329. No gene is listed for this step.
9. Fe-coproporphyrin III <=> Heme. Fe-coproporphyrin III + 2 Hydrogen peroxide <=> Heme + 2 CO2 + 4 H2O (R11522, EC 1.3.98.5). Catalysed by hydrogen peroxide-dependent heme synthase: KGD82_10720.

## Reaction sequence 28 (genes listed for only part of it)
1. GTP <=> 2,5-Diamino-6-(5-phospho-D-ribosylamino)pyrimidin-4(3H)-one. GTP + 4 H2O <=> Formate + 2,5-Diamino-6-(5-phospho-D-ribosylamino)pyrimidin-4(3H)-one + 2 Orthophosphate (R00425, EC 3.5.4.25). Catalysed by 3,4-dihydroxy 2-butanone 4-phosphate synthase / GTP cyclohydrolase II: KGD82_12320, KGD82_18660.
2. 2,5-Diamino-6-(5-phospho-D-ribosylamino)pyrimidin-4(3H)-one <=> 5-Amino-6-(5'-phosphoribosylamino)uracil. 2,5-Diamino-6-(5-phospho-D-ribosylamino)pyrimidin-4(3H)-one + H2O <=> 5-Amino-6-(5'-phosphoribosylamino)uracil + Ammonia (R03459, EC 3.5.4.26). Catalysed by diaminohydroxyphosphoribosylaminopyrimidine deaminase / 5-amino-6-(5-phosphoribosylamino)uracil reductase: KGD82_19130.
3. 5-Amino-6-(5'-phosphoribosylamino)uracil <=> 5-Amino-6-(5'-phospho-D-ribitylamino)uracil. 5-Amino-6-(5'-phospho-D-ribitylamino)uracil + NADP+ <=> 5-Amino-6-(5'-phosphoribosylamino)uracil + NADPH + H+ (R03458, EC 1.1.1.193). Catalysed by diaminohydroxyphosphoribosylaminopyrimidine deaminase / 5-amino-6-(5-phosphoribosylamino)uracil reductase: KGD82_19130.
4. 5-Amino-6-(5'-phospho-D-ribitylamino)uracil <=> 5-Amino-6-(1-D-ribitylamino)uracil. Reaction R07280. No gene is listed for this step.
5. New starting compound: D-Ribulose 5-phosphate <=> L-3,4-Dihydroxybutan-2-one 4-phosphate. D-Ribulose 5-phosphate <=> L-3,4-Dihydroxybutan-2-one 4-phosphate + Formate (R07281, EC 4.1.99.12). Catalysed by 3,4-dihydroxy 2-butanone 4-phosphate synthase / GTP cyclohydrolase II: KGD82_12320, KGD82_18660.
6. 5-Amino-6-(1-D-ribitylamino)uracil + L-3,4-Dihydroxybutan-2-one 4-phosphate <=> 6,7-Dimethyl-8-(D-ribityl)lumazine. 5-Amino-6-(1-D-ribitylamino)uracil + L-3,4-Dihydroxybutan-2-one 4-phosphate <=> 6,7-Dimethyl-8-(D-ribityl)lumazine + 2 H2O + Orthophosphate (R04457, EC 2.5.1.78). Catalysed by 6,7-dimethyl-8-ribityllumazine synthase: KGD82_18655.
7. 6,7-Dimethyl-8-(D-ribityl)lumazine <=> Riboflavin. 2 6,7-Dimethyl-8-(D-ribityl)lumazine <=> Riboflavin + 5-Amino-6-(1-D-ribitylamino)uracil (R00066, EC 2.5.1.9). Catalysed by riboflavin synthase: KGD82_18665.
8. Riboflavin <=> FMN. Reaction R00549. No gene is listed for this step.
9. FMN <=> FAD. Reaction R00161. No gene is listed for this step.

## Reaction sequence 29 (genes listed for only part of it)
1. L-Leucine <=> 4-Methyl-2-oxopentanoate. L-Leucine + 2-Oxoglutarate <=> 4-Methyl-2-oxopentanoate + L-Glutamate (R01090, EC 2.6.1.42). Catalysed by branched-chain amino acid aminotransferase: KGD82_08310, KGD82_22540.
2. 4-Methyl-2-oxopentanoate + Enzyme N6-(lipoyl)lysine => [Dihydrolipoyllysine-residue (2-methylpropanoyl)transferase] S-(3-methylbutanoyl)dihydrolipoyllysine. 4-Methyl-2-oxopentanoate + Thiamin diphosphate <=> 3-Methyl-1-hydroxybutyl-ThPP + CO2 (R07601, EC 1.2.4.4). Catalysed by 2-oxoisovalerate dehydrogenase E1 component subunit alpha: KGD82_08460, pdhA (KGD82_27450); 2-oxoisovalerate dehydrogenase E1 component subunit beta: KGD82_01070, KGD82_08465. Then: 3-Methyl-1-hydroxybutyl-ThPP + Enzyme N6-(lipoyl)lysine <=> [Dihydrolipoyllysine-residue (2-methylpropanoyl)transferase] S-(3-methylbutanoyl)dihydrolipoyllysine + Thiamin diphosphate (R07602, EC 1.2.4.4). Catalysed by 2-oxoisovalerate dehydrogenase E1 component subunit alpha: KGD82_08460, pdhA; 2-oxoisovalerate dehydrogenase E1 component subunit beta: KGD82_01070, KGD82_08465.
3. [Dihydrolipoyllysine-residue (2-methylpropanoyl)transferase] S-(3-methylbutanoyl)dihydrolipoyllysine <=> 3-Methylbutanoyl-CoA + Enzyme N6-(dihydrolipoyl)lysine. 3-Methylbutanoyl-CoA + Enzyme N6-(dihydrolipoyl)lysine <=> CoA + [Dihydrolipoyllysine-residue (2-methylpropanoyl)transferase] S-(3-methylbutanoyl)dihydrolipoyllysine (R04097, EC 2.3.1.168). Catalysed by 2-oxoisovalerate dehydrogenase E2 component (dihydrolipoyl transacylase): KGD82_01075, KGD82_27460.
4. Enzyme N6-(dihydrolipoyl)lysine <=> Enzyme N6-(lipoyl)lysine. Reaction R07618 (lpdA), as in step 6 of reaction sequence 18.
5. From the product of step 3: 3-Methylbutanoyl-CoA <=> 3-Methylcrotonyl-CoA. 3-Methylbutanoyl-CoA + FAD <=> 3-Methylcrotonyl-CoA + FADH2 (R04095, EC 1.3.8.7). Catalysed by acyl-CoA dehydrogenase: KGD82_07700.
6. 3-Methylcrotonyl-CoA <=> 3-Methylglutaconyl-CoA. Reaction R04138. No gene is listed for this step.
7. 3-Methylglutaconyl-CoA <=> (S)-3-Hydroxy-3-methylglutaryl-CoA. Reaction R02085. No gene is listed for this step.
8. (S)-3-Hydroxy-3-methylglutaryl-CoA <=> Acetoacetate. Reaction R01360. No gene is listed for this step.

## Reaction sequence 30 (genes listed for only part of it)
1. Phenylacetic acid <=> Phenylacetyl-CoA. ATP + Phenylacetic acid + CoA <=> AMP + Diphosphate + Phenylacetyl-CoA (R02539, EC 6.2.1.30). Catalysed by phenylacetate-CoA ligase: paaF (KGD82_15255).
2. Phenylacetyl-CoA <=> 2-(1,2-Epoxy-1,2-dihydrophenyl)acetyl-CoA. Phenylacetyl-CoA + Oxygen + NADPH + H+ <=> 2-(1,2-Epoxy-1,2-dihydrophenyl)acetyl-CoA + H2O + NADP+ (R09838, EC 1.14.13.149). Catalysed by ring-1,2-phenylacetyl-CoA epoxidase subunit PaaA: paaA (KGD82_15230); ring-1,2-phenylacetyl-CoA epoxidase subunit PaaB: paaB (KGD82_15225); ring-1,2-phenylacetyl-CoA epoxidase subunit PaaC: paaC (KGD82_15220); ring-1,2-phenylacetyl-CoA epoxidase subunit PaaE: paaK (KGD82_15210).
3. 2-(1,2-Epoxy-1,2-dihydrophenyl)acetyl-CoA <=> 2-Oxepin-2(3H)-ylideneacetyl-CoA (R09837, EC 5.3.3.18). Catalysed by 2-(1,2-epoxy-1,2-dihydrophenyl)acetyl-CoA isomerase: KGD82_15235.
4. 2-Oxepin-2(3H)-ylideneacetyl-CoA <=> 3-Oxo-5,6-dehydrosuberyl-CoA semialdehyde. Reaction R09836. No gene is listed for this step.
5. 3-Oxo-5,6-dehydrosuberyl-CoA semialdehyde <=> 3-Oxo-5,6-dehydrosuberyl-CoA. Reaction R09820. No gene is listed for this step.
6. 3-Oxo-5,6-dehydrosuberyl-CoA <=> 5-Carboxy-2-pentenoyl-CoA. 3-Oxo-5,6-dehydrosuberyl-CoA + CoA <=> 5-Carboxy-2-pentenoyl-CoA + Acetyl-CoA (R09839, EC 2.3.1.223). Catalysed by 2-(1,2-epoxy-1,2-dihydrophenyl)acetyl-CoA isomerase: KGD82_15235.
7. 5-Carboxy-2-pentenoyl-CoA <=> (3S)-3-Hydroxyadipyl-CoA. 5-Carboxy-2-pentenoyl-CoA + H2O <=> (3S)-3-Hydroxyadipyl-CoA (R06942, EC 4.2.1.17). Catalysed by enoyl-CoA hydratase: KGD82_21970.
8. (3S)-3-Hydroxyadipyl-CoA <=> 3-Oxoadipyl-CoA. (3S)-3-Hydroxyadipyl-CoA + NAD+ <=> 3-Oxoadipyl-CoA + NADH + H+ (R06941, EC 1.1.1.157). Catalysed by 3-hydroxybutyryl-CoA dehydrogenase: KGD82_15240.
9. 3-Oxoadipyl-CoA <=> Succinyl-CoA. Reaction R00829. No gene is listed for this step.

## Reaction sequence 31 (genes listed for only part of it)
1. Chorismate <=> Isochorismate (R01717, EC 5.4.4.2). Catalysed by menaquinone-specific isochorismate synthase: KGD82_15425.
2. Isochorismate <=> 2-Succinyl-5-enolpyruvyl-6-hydroxy-3-cyclohexene-1-carboxylate. Isochorismate + 2-Oxoglutarate <=> 2-Succinyl-5-enolpyruvyl-6-hydroxy-3-cyclohexene-1-carboxylate + CO2 (R08165, EC 2.2.1.9). Catalysed by 2-succinyl-5-enolpyruvyl-6-hydroxy-3-cyclohexene-1-carboxylate synthase: menD (KGD82_15505).
3. 2-Succinyl-5-enolpyruvyl-6-hydroxy-3-cyclohexene-1-carboxylate <=> (1R,6R)-6-Hydroxy-2-succinylcyclohexa-2,4-diene-1-carboxylate. Reaction R08166. No gene is listed for this step.
4. (1R,6R)-6-Hydroxy-2-succinylcyclohexa-2,4-diene-1-carboxylate <=> 2-Succinylbenzoate. Reaction R04031. No gene is listed for this step.
5. 2-Succinylbenzoate <=> 2-Succinylbenzoyl-CoA. Reaction R04030. No gene is listed for this step.
6. 2-Succinylbenzoyl-CoA <=> 1,4-Dihydroxy-2-naphthoyl-CoA. 2-Succinylbenzoyl-CoA <=> 1,4-Dihydroxy-2-naphthoyl-CoA + H2O (R07263, EC 4.1.3.36). Catalysed by naphthoate synthase: menB (KGD82_15515).
7. 1,4-Dihydroxy-2-naphthoyl-CoA <=> 1,4-Dihydroxy-2-naphthoate. Reaction R07262. No gene is listed for this step.
8. 1,4-Dihydroxy-2-naphthoate + all-trans-Polyprenyl diphosphate <=> Demethylmenaquinol. all-trans-Polyprenyl diphosphate + 1,4-Dihydroxy-2-naphthoate <=> Demethylmenaquinol + Diphosphate + CO2 (R10757, EC 2.5.1.74). Catalysed by 1,4-dihydroxy-2-naphthoate polyprenyltransferase: KGD82_19760.
9. Demethylmenaquinol <=> Menaquinol. Demethylmenaquinol + S-Adenosyl-L-methionine <=> Menaquinol + S-Adenosyl-L-homocysteine (R09736, EC 2.1.1.163). Catalysed by demethylmenaquinone methyltransferase / 2-methoxy-6-polyprenyl-1,4-benzoquinol methylase: KGD82_24350.

## Reaction sequence 32 (genes listed for only part of it)
1. L-Aspartate <=> 4-Phospho-L-aspartate. Reaction R00480. No gene is listed for this step.
2. 4-Phospho-L-aspartate <=> L-Aspartate 4-semialdehyde. Reaction R02291 (KGD82_26995), as in step 2 of reaction sequence 25.
3. L-Aspartate 4-semialdehyde <=> L-Homoserine. L-Homoserine + NAD+ <=> L-Aspartate 4-semialdehyde + NADH + H+ (R01773, EC 1.1.1.3). Catalysed by homoserine dehydrogenase: KGD82_21605. Alternatively: L-Homoserine + NADP+ <=> L-Aspartate 4-semialdehyde + NADPH + H+ (R01775, EC 1.1.1.3). Catalysed by homoserine dehydrogenase: KGD82_21605.
4. L-Homoserine <=> O-Succinyl-L-homoserine. Succinyl-CoA + L-Homoserine <=> CoA + O-Succinyl-L-homoserine (R01777, EC 2.3.1.46). Catalysed by homoserine O-acetyltransferase/O-succinyltransferase: KGD82_17500.
5. O-Succinyl-L-homoserine <=> L-Cystathionine. Reaction R03260. No gene is listed for this step.
6. From the product of step 3: L-Homoserine <=> O-Phospho-L-homoserine. Reaction R01771. No gene is listed for this step.
7. O-Phospho-L-homoserine <=> L-Cystathionine. Reaction R13363. No gene is listed for this step.
8. L-Cystathionine <=> L-Homocysteine. Reaction R01286. No gene is listed for this step.
9. L-Homocysteine <=> L-Methionine. 5-Methyltetrahydropteroyltri-L-glutamate + L-Homocysteine <=> Tetrahydropteroyltri-L-glutamate + L-Methionine (R04405, EC 2.1.1.14). Catalysed by 5-methyltetrahydropteroyltriglutamate--homocysteine methyltransferase: metE (KGD82_18930).

## Reaction sequence 33 (genes listed for only part of it)
1. Oxaloacetate + Propanoyl-CoA <=> 2-Methylcitrate. Reaction R00931. No gene is listed for this step.
2. 2-Methylcitrate <=> 2-Methyl-trans-aconitate. Reaction R11263. No gene is listed for this step.
3. 2-Methyl-trans-aconitate <=> (Z)-But-2-ene-1,2,3-tricarboxylate. Reaction R11264. No gene is listed for this step.
4. (Z)-But-2-ene-1,2,3-tricarboxylate <=> (2S,3R)-3-Hydroxybutane-1,2,3-tricarboxylate. (2S,3R)-3-Hydroxybutane-1,2,3-tricarboxylate <=> (Z)-But-2-ene-1,2,3-tricarboxylate + H2O (R04425, EC 4.2.1.99). Catalysed by aconitate hydratase A / 2-methylisocitrate dehydratase: acnA.
5. (2S,3R)-3-Hydroxybutane-1,2,3-tricarboxylate <=> Succinate. (2S,3R)-3-Hydroxybutane-1,2,3-tricarboxylate <=> Pyruvate + Succinate (R00409, EC 4.1.3.30). Catalysed by isocitrate/methylisocitrate lyase: aceA (KGD82_17210).
6. Succinate <=> Fumarate. Reaction R02164 (KGD82_03865, KGD82_03835, KGD82_03870, KGD82_03860), as in step 8 of reaction sequence 18.
7. Fumarate <=> (S)-Malate. Reaction R01082 (KGD82_22925), as in step 9 of reaction sequence 18.
8. (S)-Malate <=> Oxaloacetate. Reaction R00342 (KGD82_19120), as in step 2 of reaction sequence 17.

## Reaction sequence 34 (genes listed for only part of it)
1. Xanthine <=> Urate. Reaction R02103 or R02107. No gene is listed for this step.
2. Urate <=> 5-Hydroxyisourate. Urate + Oxygen + H2O <=> 5-Hydroxyisourate + Hydrogen peroxide (R02106, EC 1.7.3.3). Catalysed by urate oxidase: pucL (KGD82_19385).
3. 5-Hydroxyisourate <=> 5-Hydroxy-2-oxo-4-ureido-2,5-dihydro-1H-imidazole-5-carboxylate. 5-Hydroxyisourate + H2O <=> 5-Hydroxy-2-oxo-4-ureido-2,5-dihydro-1H-imidazole-5-carboxylate (R06601, EC 3.5.2.17). Catalysed by 5-hydroxyisourate hydrolase: uraH (KGD82_19380).
4. 5-Hydroxy-2-oxo-4-ureido-2,5-dihydro-1H-imidazole-5-carboxylate <=> (S)-Allantoin. Reaction R06604. No gene is listed for this step.
5. (S)-Allantoin <=> Allantoate. (S)-Allantoin + H2O <=> Allantoate (R02425, EC 3.5.2.5). Catalysed by allantoinase: allB (KGD82_19405).
6. Allantoate <=> Urea. Allantoate + H2O <=> (S)-Ureidoglycolate + Urea (R02422, EC 3.5.3.4). Catalysed by allantoicase: alc (KGD82_19400).

## Reaction sequence 35 (genes listed for only part of it)
1. GTP <=> (8S)-3',8-Cyclo-7,8-dihydroguanosine 5'-triphosphate. GTP + S-Adenosyl-L-methionine + Reduced acceptor <=> (8S)-3',8-Cyclo-7,8-dihydroguanosine 5'-triphosphate + 5'-Deoxyadenosine + L-Methionine + Acceptor (R09394, EC 4.1.99.22). Catalysed by GTP 3',8-cyclase: moaA (KGD82_17280).
2. (8S)-3',8-Cyclo-7,8-dihydroguanosine 5'-triphosphate <=> Precursor Z. (8S)-3',8-Cyclo-7,8-dihydroguanosine 5'-triphosphate + H2O <=> Precursor Z + Diphosphate (R11372, EC 4.6.1.17). Catalysed by cyclic pyranopterin monophosphate synthase: moaC (KGD82_03120).
3. Precursor Z <=> Molybdopterin. Precursor Z + 2 Thiocarboxy-[sulfur-carrier protein] <=> Molybdopterin + 2 Sulfur-carrier protein (R09395, EC 2.8.1.12). Catalysed by molybdopterin synthase catalytic subunit: KGD82_04455.
4. Molybdopterin <=> Adenylated molybdopterin. Reaction R09726. No gene is listed for this step.
5. Adenylated molybdopterin <=> Molybdoenzyme molybdenum cofactor. Adenylated molybdopterin + Molybdate <=> Molybdoenzyme molybdenum cofactor + AMP + H2O (R09735, EC 2.10.1.1). Catalysed by molybdopterin molybdotransferase: KGD82_03115, KGD82_07670.

## Reaction sequence 36 (genes listed for only part of it)
1. UDP <=> dUDP. Reaction R02018 (KGD82_06850, KGD82_26110, KGD82_26105), as in step 7 of reaction sequence 2.
2. dUDP <=> dUTP. Reaction R02331 (ndk), as in step 8 of reaction sequence 2.
3. dUTP <=> dUMP. Reaction R02100. No gene is listed for this step.
4. dUMP <=> dTMP. 5,10-Methylenetetrahydrofolate + dUMP + NADPH + H+ <=> Tetrahydrofolate + dTMP + NADP+ (R06613, EC 2.1.1.148). Catalysed by thymidylate synthase (FAD): thyX (KGD82_16975).
5. dTMP <=> dTDP. Reaction R02094. No gene is listed for this step.
6. dTDP <=> dTTP. ATP + dTDP <=> ADP + dTTP (R02093, EC 2.7.4.6). Catalysed by nucleoside-diphosphate kinase: ndk.

## Reaction sequence 37 (genes listed for only part of it)
1. AMP <=> IMP. Reaction R00181. No gene is listed for this step.
2. IMP <=> Inosine. IMP + H2O <=> Inosine + Orthophosphate (R01126, EC 3.1.3.5). Catalysed by 5'-nucleotidase: KGD82_11065.
3. From the substrate of step 1: AMP <=> Adenosine. AMP + H2O <=> Adenosine + Orthophosphate (R00183, EC 3.1.3.5). Catalysed by 5'-nucleotidase: KGD82_11065.
4. Adenosine <=> Inosine. Adenosine + H2O <=> Inosine + Ammonia (R01560, EC 3.5.4.4). Catalysed by adenosine deaminase: KGD82_24015; purine-nucleoside/S-methyl-5'-thioadenosine phosphorylase / adenosine deaminase: pgeF (KGD82_18465).
5. Inosine <=> Hypoxanthine. Inosine + Orthophosphate <=> Hypoxanthine + alpha-D-Ribose 1-phosphate (R01863, EC 2.4.2.1). Catalysed by purine-nucleoside phosphorylase: KGD82_03765; purine-nucleoside/S-methyl-5'-thioadenosine phosphorylase / adenosine deaminase: pgeF.
6. Hypoxanthine <=> Xanthine. Reaction R01768 or R01769. No gene is listed for this step.
7. Xanthine <=> Urate. Reaction R02103 or R02107. No gene is listed for this step.

## Reaction sequence 38 (genes listed for only part of it)
1. L-Glutamate <=> N-Acetyl-L-glutamate. Acetyl-CoA + L-Glutamate <=> CoA + N-Acetyl-L-glutamate (R00259, EC 2.3.1.1). Catalysed by amino-acid N-acetyltransferase: KGD82_24475; glutamate N-acetyltransferase / amino-acid N-acetyltransferase: argJ (KGD82_02440), KGD82_09290; N-acetylglutamate synthase: KGD82_06940.
2. N-Acetyl-L-glutamate <=> N-Acetyl-L-glutamate 5-phosphate. ATP + N-Acetyl-L-glutamate <=> ADP + N-Acetyl-L-glutamate 5-phosphate (R02649, EC 2.7.2.8). Catalysed by acetylglutamate kinase: argB (KGD82_09295).
3. N-Acetyl-L-glutamate 5-phosphate <=> N-Acetyl-L-glutamate 5-semialdehyde. Reaction R03443. No gene is listed for this step.
4. N-Acetyl-L-glutamate 5-semialdehyde <=> N-Acetylornithine. Reaction R02283. No gene is listed for this step.
5. N-Acetylornithine <=> L-Ornithine. N-Acetylornithine + L-Glutamate <=> L-Ornithine + N-Acetyl-L-glutamate (R02282, EC 2.3.1.35). Catalysed by glutamate N-acetyltransferase / amino-acid N-acetyltransferase: argJ, KGD82_09290.

## Reaction sequence 39 (genes listed for only part of it)
1. L-Methionine <=> S-Adenosyl-L-methionine. Orthophosphate + Diphosphate + S-Adenosyl-L-methionine <=> ATP + L-Methionine + H2O (R00177, EC 2.5.1.6). Catalysed by S-adenosylmethionine synthetase: metK (KGD82_09135).
2. S-Adenosyl-L-methionine <=> S-Adenosyl-L-homocysteine. S-Adenosyl-L-methionine + DNA cytosine <=> S-Adenosyl-L-homocysteine + 5-Methylcytosine in DNA (R04858, EC 2.1.1.37). Catalysed by DNA (cytosine-5)-methyltransferase 1: KGD82_02355.
3. S-Adenosyl-L-homocysteine <=> L-Homocysteine. S-Adenosyl-L-homocysteine + H2O <=> Adenosine + L-Homocysteine (R00192, EC 3.13.2.1). Catalysed by adenosylhomocysteinase: KGD82_04685, KGD82_04690.
4. L-Serine + L-Homocysteine <=> L-Cystathionine. Reaction R01290. No gene is listed for this step.

## Reaction sequence 40 (genes listed for only part of it)
1. UMP <=> UDP. ATP + UMP <=> ADP + UDP (R00158, EC 2.7.4.22). Catalysed by uridylate kinase: KGD82_22045.
2. UDP <=> UTP. ATP + UDP <=> ADP + UTP (R00156, EC 2.7.4.6). Catalysed by nucleoside-diphosphate kinase: ndk.
3. UTP <=> CTP. Reaction R00571 or R00573. No gene is listed for this step.
4. CTP <=> CDP. ATP + CDP <=> ADP + CTP (R00570, EC 2.7.4.6). Catalysed by nucleoside-diphosphate kinase: ndk.

## Reaction sequence 41 (genes listed for only part of it)
1. L-Aspartate <=> 4-Phospho-L-aspartate. Reaction R00480. No gene is listed for this step.
2. 4-Phospho-L-aspartate <=> L-Aspartate 4-semialdehyde. Reaction R02291 (KGD82_26995), as in step 2 of reaction sequence 25.
3. L-Aspartate 4-semialdehyde <=> L-2,4-Diaminobutanoate. L-Glutamate + L-Aspartate 4-semialdehyde <=> 2-Oxoglutarate + L-2,4-Diaminobutanoate (R06977, EC 2.6.1.76). Catalysed by diaminobutyrate-2-oxoglutarate transaminase: ectB (KGD82_23350).
4. L-2,4-Diaminobutanoate <=> N(gamma)-Acetyldiaminobutyrate. L-2,4-Diaminobutanoate + Acetyl-CoA <=> N(gamma)-Acetyldiaminobutyrate + CoA (R06978, EC 2.3.1.178). Catalysed by L-2,4-diaminobutyric acid acetyltransferase: ectA (KGD82_23355).
5. N(gamma)-Acetyldiaminobutyrate <=> Ectoine. Reaction R06979. No gene is listed for this step.

## Reaction sequence 42 (genes listed for only part of it)
1. L-Histidine <=> Urocanate. L-Histidine <=> Urocanate + Ammonia (R01168, EC 4.3.1.3). Catalysed by histidine ammonia-lyase: hutH (KGD82_09615), KGD82_10075.
2. Urocanate <=> 4-Imidazolone-5-propanoate. 4-Imidazolone-5-propanoate <=> Urocanate + H2O (R02914, EC 4.2.1.49). Catalysed by urocanate hydratase: KGD82_09620.
3. 4-Imidazolone-5-propanoate <=> N-Formimino-L-glutamate. Reaction R02288. No gene is listed for this step.
4. N-Formimino-L-glutamate <=> N-Formyl-L-glutamate. Reaction R02286. No gene is listed for this step.
5. N-Formyl-L-glutamate <=> L-Glutamate. Reaction R00525. No gene is listed for this step.
- Alternative to steps 4-5: N-Formimino-L-glutamate <=> L-Glutamate. N-Formimino-L-glutamate + H2O <=> L-Glutamate + Formamide (R02285, EC 3.5.3.8). Catalysed by formiminoglutamase: hutG (KGD82_24755).

## Reaction sequence 43 (genes listed for only part of it)
1. L-Aspartate <=> Iminoaspartate. Reaction R00481 or R07410 or R07407. No gene is listed for this step.
2. Iminoaspartate <=> Quinolinate. Quinolinate + 2 H2O + Orthophosphate <=> Iminoaspartate + Glycerone phosphate (R04292, EC 2.5.1.72). Catalysed by quinolinate synthase: nadA (KGD82_21220).
3. Quinolinate <=> Nicotinate D-ribonucleotide. Reaction R03348. No gene is listed for this step.
4. Nicotinate D-ribonucleotide <=> Deamino-NAD+. ATP + Nicotinate D-ribonucleotide <=> Diphosphate + Deamino-NAD+ (R03005, EC 2.7.7.18). Catalysed by nicotinate-nucleotide adenylyltransferase: nadD (KGD82_06665).
5. Deamino-NAD+ <=> NAD+. ATP + Deamino-NAD+ + Ammonia <=> AMP + Diphosphate + NAD+ (R00189, EC 6.3.1.5). Catalysed by NAD+ synthase: nadE (KGD82_26085).

## Reaction sequence 44 (genes listed for only part of it)
1. L-Valine <=> 3-Methyl-2-oxobutanoic acid. Reaction R01214 (KGD82_08310, KGD82_22540), as in step 5 of reaction sequence 19.
2. 3-Methyl-2-oxobutanoic acid <=> 2-Dehydropantoate. Reaction R01226. No gene is listed for this step.
3. 2-Dehydropantoate <=> (R)-Pantoate. (R)-Pantoate + NADP+ <=> 2-Dehydropantoate + NADPH + H+ (R02472, EC 1.1.1.169). Catalysed by 2-dehydropantoate 2-reductase: KGD82_11950.
4. New starting compound: L-Aspartate <=> beta-Alanine. L-Aspartate <=> beta-Alanine + CO2 (R00489, EC 4.1.1.11). Catalysed by aspartate 1-decarboxylase: KGD82_15950.
5. (R)-Pantoate + beta-Alanine <=> Pantothenate. Reaction R02473. No gene is listed for this step.

## Reaction sequence 45 (genes listed for only part of it)
1. beta-D-Glucose 6-phosphate <=> D-Glucono-1,5-lactone 6-phosphate. Reaction R02736 (KGD82_09830), as in step 1 of reaction sequence 24.
2. D-Glucono-1,5-lactone 6-phosphate <=> 6-Phospho-D-gluconate. Reaction R02035. No gene is listed for this step.
3. 6-Phospho-D-gluconate <=> 2-Dehydro-3-deoxy-6-phospho-D-gluconate. 6-Phospho-D-gluconate <=> 2-Dehydro-3-deoxy-6-phospho-D-gluconate + H2O (R02036, EC 4.2.1.12). Catalysed by phosphogluconate dehydratase: edd (KGD82_26505).
4. 2-Dehydro-3-deoxy-6-phospho-D-gluconate <=> D-Glyceraldehyde 3-phosphate + Pyruvate (R05605, EC 4.1.2.14). Catalysed by 2-dehydro-3-deoxyphosphogluconate aldolase / (4S)-4-hydroxy-2-oxoglutarate aldolase: eda (KGD82_26500).

## Reaction sequence 46 (genes listed for only part of it)
1. Pyruvate <=> (R)-2-Methylmalate. Reaction R07399. No gene is listed for this step.

The pathway described above: Metabolic pathways - Nocardiopsis eucommiae
KEGG pathway nec01100
